AGORA2 Bacillus pseudomycoides Rock3 17: Reactions with no subsystem
Organism: Bacillus pseudomycoides Rock3 17
20 reactions and 51 genes.

1. ATP synthase (four protons for one ATP) (ATPS4), EC 3.6.3.14
   ADP [cytosol] + 4 H+ [extracellular space] + phosphate [cytosol] → ATP [cytosol] + H2O [cytosol] + 3 H+ [cytosol]
   Genes: Bacillus_pseudomycoides_Rock3_17__.RAST.CDS.4815 and unknown gene and Bacillus_pseudomycoides_Rock3_17__.RAST.CDS.4813 and (Bacillus_pseudomycoides_Rock3_17__.RAST.CDS.4261 or Bacillus_pseudomycoides_Rock3_17__.RAST.CDS.2816 or Bacillus_pseudomycoides_Rock3_17__.RAST.CDS.4821) and unknown gene and Bacillus_pseudomycoides_Rock3_17__.RAST.CDS.4816 and Bacillus_pseudomycoides_Rock3_17__.RAST.CDS.4814 and unknown gene and Bacillus_pseudomycoides_Rock3_17__.RAST.CDS.4817

2. cytochrome oxidase bd (ubiquinol-8: 2 protons) (CYTBD), EC 1.10.3.14
   2 H+ [cytosol] + 0.5 O2 [cytosol] + Ubiquinol-8 [cytosol] → H2O [cytosol] + 2 H+ [extracellular space] + Ubiquinone-8 [cytosol]
   Genes: 526999.3.132_19.peg or 526999.3.133_17.peg or 526999.3.5642_19.peg or 526999.3.5643_17.peg

3. menaquinol oxidase (7:2 protons) (CYTB_B3), EC 1.10.3.12
   4 H+ [cytosol] + Menaquinol 7 [cytosol] + 0.5 O2 [cytosol] → H2O [cytosol] + 4 H+ [extracellular space] + Menaquinone 7 [cytosol]
   Genes: Bacillus_pseudomycoides_Rock3_17__.RAST.CDS.642 and Bacillus_pseudomycoides_Rock3_17__.RAST.CDS.644 and Bacillus_pseudomycoides_Rock3_17__.RAST.CDS.643 and Bacillus_pseudomycoides_Rock3_17__.RAST.CDS.645

4. Cytochrome-c reductase (menaquinol 7: 3 protons) (CYOR3), EC 1.10.2.2
   2 Ferricytochrome c [cytosol] + H+ [cytosol] + Menaquinol 7 [cytosol] ⇌ 2 Ferrocytochrome C [cytosol] + 3 H+ [extracellular space] + Menaquinone 7 [cytosol]
   Genes: Bacillus_pseudomycoides_Rock3_17__.RAST.CDS.1323 and Bacillus_pseudomycoides_Rock3_17__.RAST.CDS.1324 and Bacillus_pseudomycoides_Rock3_17__.RAST.CDS.1325

5. cytochrome-c oxidase (2 protons) (CYO1b), EC 1.9.3.1
   2 Ferrocytochrome C + 2 H+ + 0.5 O2 → 2 Ferricytochrome c + H2O  (cytosol)
   Genes: Bacillus_pseudomycoides_Rock3_17__.RAST.CDS.3415 or Bacillus_pseudomycoides_Rock3_17__.RAST.CDS.3412 or Bacillus_pseudomycoides_Rock3_17__.RAST.CDS.3414 or Bacillus_pseudomycoides_Rock3_17__.RAST.CDS.3413

6. cytochrome-c oxidase (H+/e- = 2) (CYOO3), EC 1.9.3.1
   2 Ferrocytochrome C [cytosol] + 6 H+ [cytosol] + 0.5 O2 [cytosol] → 2 Ferricytochrome c [cytosol] + H2O [cytosol] + 4 H+ [extracellular space]
   Genes: Bacillus_pseudomycoides_Rock3_17__.RAST.CDS.3413 and Bacillus_pseudomycoides_Rock3_17__.RAST.CDS.3412 and Bacillus_pseudomycoides_Rock3_17__.RAST.CDS.3415 and Bacillus_pseudomycoides_Rock3_17__.RAST.CDS.3414

7. hydrogenase (ubiquinone-8: 2 protons) (HYD1), EC 1.12.99.6
   Hydrogen [cytosol] + 2 H+ [cytosol] + Ubiquinone-8 [cytosol] → 2 H+ [extracellular space] + Ubiquinol-8 [cytosol]
   Genes: unknown genes and (Bacillus_pseudomycoides_Rock3_17__.RAST.CDS.4347 or Bacillus_pseudomycoides_Rock3_17__.RAST.CDS.4560) and unknown genes

8. NADH dehydrogenase (ubiquinone-8 ) (NADH5), EC 1.6.5.3
   H+ + NADH + Ubiquinone-8 → NAD+ + Ubiquinol-8  (cytosol)
   Genes: Bacillus_pseudomycoides_Rock3_17__.RAST.CDS.4414 or Bacillus_pseudomycoides_Rock3_17__.RAST.CDS.4693 or Bacillus_pseudomycoides_Rock3_17__.RAST.CDS.1092 or Bacillus_pseudomycoides_Rock3_17__.RAST.CDS.4394

9. NADH dehydrogenase (ubiquinone-8 & 3.5 protons) (NADH6), EC 1.6.5.3
   4.5 H+ [cytosol] + NADH [cytosol] + Ubiquinone-8 [cytosol] → 3.5 H+ [extracellular space] + NAD+ [cytosol] + Ubiquinol-8 [cytosol]
   Genes: Bacillus_pseudomycoides_Rock3_17__.RAST.CDS.1776 or unknown genes and Bacillus_pseudomycoides_Rock3_17__.RAST.CDS.4806 and Bacillus_pseudomycoides_Rock3_17__.RAST.CDS.4810 and Bacillus_pseudomycoides_Rock3_17__.RAST.CDS.4809 and Bacillus_pseudomycoides_Rock3_17__.RAST.CDS.4803 and Bacillus_pseudomycoides_Rock3_17__.RAST.CDS.4807 and Bacillus_pseudomycoides_Rock3_17__.RAST.CDS.4804 and Bacillus_pseudomycoides_Rock3_17__.RAST.CDS.4811 and Bacillus_pseudomycoides_Rock3_17__.RAST.CDS.4801 and Bacillus_pseudomycoides_Rock3_17__.RAST.CDS.4808 and Bacillus_pseudomycoides_Rock3_17__.RAST.CDS.4805 and Bacillus_pseudomycoides_Rock3_17__.RAST.CDS.4802)

10. NADH dehydrogenase (demethylmenaquinone-8 & 2.8 protons) (NADH8), EC 1.6.5.3
   2-Demethylmenaquinone 8 [cytosol] + 3.8 H+ [cytosol] + NADH [cytosol] → 2-Demethylmenaquinol 8 [cytosol] + 2.8 H+ [extracellular space] + NAD+ [cytosol]
   Genes: Bacillus_pseudomycoides_Rock3_17__.RAST.CDS.1776

11. NADH dehydrogenase (demethylmenaquinone-8 & 0 protons) (NADH9), EC 1.6.5.3
   2-Demethylmenaquinone 8 + H+ + NADH → 2-Demethylmenaquinol 8 + NAD+  (cytosol)
   Genes: Bacillus_pseudomycoides_Rock3_17__.RAST.CDS.1092 or Bacillus_pseudomycoides_Rock3_17__.RAST.CDS.4394 or Bacillus_pseudomycoides_Rock3_17__.RAST.CDS.4693 or Bacillus_pseudomycoides_Rock3_17__.RAST.CDS.4414

12. Nitrate reductase (Ubiquinol-8) (NO3R1), EC 1.7.99.4
   2 H+ [cytosol] + Nitrate [cytosol] + Ubiquinol-8 [cytosol] → H2O [cytosol] + 2 H+ [extracellular space] + Nitrite [cytosol] + Ubiquinone-8 [cytosol]
   Genes: 526999.3.5517_1.peg or 526999.3.5518_2.peg or 526999.3.5519_4.peg or 526999.3.5520_3.peg

13. nitrite Reductase (NADH) (NTRIR2x), EC 1.7.1.15
   5 H+ + 3 NADH + Nitrite → 2 H2O + 3 NAD+ + Ammonium  (cytosol)
   Genes: 526999.3.3860_52.peg or 526999.3.3861_49.peg

14. Nitrite reductase (NADP) (NTRIR2y), EC 1.7.1.4
   5 H+ + 3 NADPH + Nitrite → 2 H2O + 3 NADP+ + Ammonium  (cytosol)
   Genes: 526999.3.3860_52.peg or 526999.3.3861_49.peg

15. Cytochrome oxidase, proton pump (Menaquinol) (CYOmq), EC 1.10.3.12
   4 H+ [cytosol] + Menaquinol 8 [cytosol] + 0.5 O2 [cytosol] → H2O [cytosol] + 4 H+ [extracellular space] + Menaquinone 8 [cytosol]
   Genes: 526999.3.4714_8.peg or 526999.3.4715_7.peg or 526999.3.4716_6.peg or 526999.3.4717_5.peg

16. NADH dehydrogenase (menaquinone-8 & 0 protons) (NADH10), EC 1.6.5.3
   H+ + Menaquinone 8 + NADH → Menaquinol 8 + NAD+  (cytosol)
   Genes: Bacillus_pseudomycoides_Rock3_17__.RAST.CDS.4394 or Bacillus_pseudomycoides_Rock3_17__.RAST.CDS.1092 or Bacillus_pseudomycoides_Rock3_17__.RAST.CDS.4693 or Bacillus_pseudomycoides_Rock3_17__.RAST.CDS.4414

17. cytochrome oxidase bd (menaquinol-8: 2 protons) (CYTBD2), EC 1.10.3.12
   2 H+ [cytosol] + Menaquinol 8 [cytosol] + 0.5 O2 [cytosol] → H2O [cytosol] + 2 H+ [extracellular space] + Menaquinone 8 [cytosol]
   Genes: 526999.3.132_19.peg or 526999.3.133_17.peg or 526999.3.5642_19.peg or 526999.3.5643_17.peg

18. NADH dehydrogenase (menaquinone-8 & 2 protons) (NADH7), EC 1.6.5.3
   3 H+ [cytosol] + Menaquinone 8 [cytosol] + NADH [cytosol] → 2 H+ [extracellular space] + Menaquinol 8 [cytosol] + NAD+ [cytosol]
   Genes: Bacillus_pseudomycoides_Rock3_17__.RAST.CDS.1776

19. Nitrate reductase (Menaquinol-8) (NO3R2), EC 1.7.99.4
   2 H+ [cytosol] + Menaquinol 8 [cytosol] + Nitrate [cytosol] → H2O [cytosol] + 2 H+ [extracellular space] + Menaquinone 8 [cytosol] + Nitrite [cytosol]
   Genes: 526999.3.5517_1.peg or 526999.3.5518_2.peg or 526999.3.5519_4.peg or 526999.3.5520_3.peg

20. bio1
   0.0030965 10-Formyltetrahydrofolate + 0.0030965 2-Demethylmenaquinone 8 + 0.0030965 5-Methyltetrahydrofolate + 0.0030965 acyl carrier protein + 0.025011 Peptidoglycan polymer (n subunits) + 0.0030965 Adenosylcobalamin + 0.42793 L-alanine + 0.0030965 S-Adenosyl-L-methionine + 0.2467 L-arginine + 0.20083 L-asparagine + 0.20083 L-aspartate + 40.1102 ATP + 0.0030965 calcium(2+) + 0.0030965 Chloride + 0.010648 cardiolipin (tetraoctadecanoyl, n-C18:0) + 0.010648 cardiolipin (14-methyl-hexadecanoyl, anteiso-C17) + 0.010648 cardiolipin (15-methyl-hexadecanoyl, iso-C17) + 0.0030965 CoA + 0.0030965 Co2+ + 0.084104 CTP + 0.0030965 Cu2+ + 0.076147 L-cysteine + 0.020768 dATP + 0.011278 dCTP + 0.011278 dGTP + DNA replication + 0.020768 dTTP + 0.0030965 FAD + 0.0030965 Fe2+ + 0.0030965 Fe3+ + 0.21909 L-glutamine + 0.21909 L-glutamate + 0.50987 Glycine + 0.001806 glycerol teichoic acid (n=45), linked, unsubstituted + 0.001806 glycerol teichoic acid (n=45), linked, D-ala substituted + 0.001806 glycerol teichoic acid (n=45), linked, glucose substituted + 0.0030965 Reduced glutathione + 0.13541 GTP + 35.5403 H2O + 0.079264 L-histidine + 0.2418 L-isoleucine + 0.0030965 potassium + 0.37539 L-leucine + 0.28544 L-lysine + 0.1278 L-methionine + 0.0030965 magnesium + 0.0030965 Mn2+ + 0.0030965 Menaquinone 8 + 0.0030965 NAD+ + 0.0030965 NADP+ + 0.010648 phosphatidylethanolamine (dioctadecanoyl, n-C18:0) + 0.010648 Phosphatidylethanolamine (14-methyl-hexadecanoyl, anteiso-C17) + 0.010648 Phosphatidylethanolamine (15-methyl-hexadecanoyl, iso-C17) + 0.010648 Phosphatidylglycerol (dioctadecanoyl, n-C18:0) + 0.010648 Phosphatidylglycerol (14-methyl-hexadecanoyl, anteiso-C17) + 0.010648 Phosphatidylglycerol (15-methyl-hexadecanoyl, iso-C17) + 0.15452 L-phenylalanine + 0.0030965 Protoheme + 0.18435 L-proline + Protein biosynthesis + 0.0030965 Putrescine + 0.0030965 Pyridoxal 5-phosphate + 0.0030965 Ubiquinone-8 + 0.0030965 Riboflavin + RNA transcription + 0.17946 L-serine + 0.0030965 Siroheme + 0.0030965 sulfate + 0.0030965 Spermidine + 0.001885 minor teichoic acid (acetylgalactosamine glucose phosphate, n=30) + 0.001806 teichuronic acid (GlcA + GalNac, 45 repeating unit) + 0.0030965 5,6,7,8-Tetrahydrofolate + 0.0030965 Thiamine diphosphate + 0.21107 L-threonine + 0.047202 L-tryptophan + 0.12068 L-tyrosine + 0.025011 Undecaprenyl diphosphate + 0.001806 UDP-D-glucuronate + 0.090832 UTP + 0.35223 L-valine + 0.0030965 Zinc → 0.025011 Peptidoglycan polymer (n-1 subunits) + 40 ADP + 0.0030965 apoprotein + Produced biomass + 0.0030965 Cobinamide + 0.0030965 5,6-Dimethylbenzimidazole + 40 H+ + 39.9969 phosphate + 0.48461 Diphosphate  (cytosol)

Genes: Bacillus_pseudomycoides_Rock3_17__.RAST.CDS.4815, Bacillus_pseudomycoides_Rock3_17__.RAST.CDS.4813, Bacillus_pseudomycoides_Rock3_17__.RAST.CDS.4261, Bacillus_pseudomycoides_Rock3_17__.RAST.CDS.2816, Bacillus_pseudomycoides_Rock3_17__.RAST.CDS.4821, Bacillus_pseudomycoides_Rock3_17__.RAST.CDS.4816, Bacillus_pseudomycoides_Rock3_17__.RAST.CDS.4814, Bacillus_pseudomycoides_Rock3_17__.RAST.CDS.4817, Bacillus_pseudomycoides_Rock3_17__.RAST.CDS.3415, Bacillus_pseudomycoides_Rock3_17__.RAST.CDS.3412, Bacillus_pseudomycoides_Rock3_17__.RAST.CDS.3414, Bacillus_pseudomycoides_Rock3_17__.RAST.CDS.3413, Bacillus_pseudomycoides_Rock3_17__.RAST.CDS.1323, Bacillus_pseudomycoides_Rock3_17__.RAST.CDS.1324, Bacillus_pseudomycoides_Rock3_17__.RAST.CDS.1325, 526999.3.4714_8.peg, 526999.3.4715_7.peg, 526999.3.4716_6.peg, 526999.3.4717_5.peg, 526999.3.132_19.peg, 526999.3.133_17.peg, 526999.3.5642_19.peg, 526999.3.5643_17.peg, Bacillus_pseudomycoides_Rock3_17__.RAST.CDS.642, Bacillus_pseudomycoides_Rock3_17__.RAST.CDS.644, Bacillus_pseudomycoides_Rock3_17__.RAST.CDS.643, Bacillus_pseudomycoides_Rock3_17__.RAST.CDS.645, Bacillus_pseudomycoides_Rock3_17__.RAST.CDS.4347, Bacillus_pseudomycoides_Rock3_17__.RAST.CDS.4560, Bacillus_pseudomycoides_Rock3_17__.RAST.CDS.4394, Bacillus_pseudomycoides_Rock3_17__.RAST.CDS.1092, Bacillus_pseudomycoides_Rock3_17__.RAST.CDS.4693, Bacillus_pseudomycoides_Rock3_17__.RAST.CDS.4414, Bacillus_pseudomycoides_Rock3_17__.RAST.CDS.1776, Bacillus_pseudomycoides_Rock3_17__.RAST.CDS.4806, Bacillus_pseudomycoides_Rock3_17__.RAST.CDS.4810, Bacillus_pseudomycoides_Rock3_17__.RAST.CDS.4809, Bacillus_pseudomycoides_Rock3_17__.RAST.CDS.4803, Bacillus_pseudomycoides_Rock3_17__.RAST.CDS.4807, Bacillus_pseudomycoides_Rock3_17__.RAST.CDS.4804, Bacillus_pseudomycoides_Rock3_17__.RAST.CDS.4811, Bacillus_pseudomycoides_Rock3_17__.RAST.CDS.4801, Bacillus_pseudomycoides_Rock3_17__.RAST.CDS.4808, Bacillus_pseudomycoides_Rock3_17__.RAST.CDS.4805, Bacillus_pseudomycoides_Rock3_17__.RAST.CDS.4802, 526999.3.5517_1.peg, 526999.3.5518_2.peg, 526999.3.5519_4.peg, 526999.3.5520_3.peg, 526999.3.3860_52.peg, 526999.3.3861_49.peg